A KEGG organism pathway
Organism: Syntrophomonas wolfei (Prokaryotes > Bacteria > Clostridia > Syntrophomonas) (part 4 of 4)
Genes are placed on KEGG's reference pathway by orthology. The organism may not use every step.

## Further reactions
* P1,P4-Bis(5'-adenosyl)tetraphosphate <=> ADP. P1,P4-Bis(5'-adenosyl)tetraphosphate + H2O <=> 2 ADP (R00125, EC 3.6.1.41). Catalysed by bis(5'-nucleosyl)-tetraphosphatase (symmetrical): Swol_1602.
* Adenosine <=> Adenine. Adenosine + Orthophosphate <=> Adenine + alpha-D-Ribose 1-phosphate (R01561, EC 2.4.2.1). Catalysed by purine-nucleoside/S-methyl-5'-thioadenosine phosphorylase / adenosine deaminase: Swol_0015.
* ATP <=> AMP. ATP + H2O <=> AMP + Diphosphate (R00087, EC 3.6.1.9). Catalysed by nucleoside triphosphate diphosphatase: Swol_0082.
* ATP <=> 3',5'-Cyclic AMP. ATP <=> 3',5'-Cyclic AMP + Diphosphate (R00089, EC 4.6.1.1). Catalysed by adenylate cyclase: Swol_0343.
* dATP <=> dADP. dATP + Pyruvate <=> dADP + Phosphoenolpyruvate (R01138, EC 2.7.1.40). Catalysed by pyruvate kinase: Swol_2040.
* dADP <=> dAMP. ATP + dAMP <=> ADP + dADP (R01547, EC 2.7.4.3). Catalysed by adenylate kinase: Swol_2312.
* dAMP <=> Deoxyadenosine. dAMP + H2O <=> Deoxyadenosine + Orthophosphate (R02088, EC 3.1.3.5). Catalysed by 5'/3'-nucleotidase: Swol_1150.
* ATP <=> dATP. ATP + Formate <=> dATP + CO2 + H2O (R11634, EC 1.1.98.6). Catalysed by ribonucleoside-triphosphate reductase (formate): Swol_2273.
* Cob(I)yrinate a,c diamide <=> Adenosyl cobyrinate a,c diamide. Cob(I)yrinate a,c diamide + ATP <=> Adenosyl cobyrinate a,c diamide + Triphosphate (R05220, EC 2.5.1.17). Catalysed by cob(I)alamin adenosyltransferase: Swol_0356.
* IMP <=> Hypoxanthine. IMP + Diphosphate <=> Hypoxanthine + 5-Phospho-alpha-D-ribose 1-diphosphate (R01132, EC 2.4.2.8). Catalysed by hypoxanthine phosphoribosyltransferase: Swol_1785.
* Dimethylallyl diphosphate <=> tRNA containing 6-isopentenyladenosine. Dimethylallyl diphosphate + tRNA adenine <=> Diphosphate + tRNA containing 6-isopentenyladenosine (R01122, EC 2.5.1.75). Catalysed by tRNA dimethylallyltransferase: Swol_0979.
* 2-Oxobutanoate <=> Propanoyl-CoA. 2 Oxidized ferredoxin + 2-Oxobutanoate + CoA <=> 2 Reduced ferredoxin + Propanoyl-CoA + CO2 + 2 H+ (R01199, EC 1.2.7.1). Catalysed by pyruvate ferredoxin oxidoreductase alpha subunit: Swol_1375, Swol_2235; pyruvate ferredoxin oxidoreductase beta subunit: Swol_1374, Swol_2234; pyruvate ferredoxin oxidoreductase delta subunit: Swol_1376, Swol_2236; pyruvate ferredoxin oxidoreductase gamma subunit: Swol_1377, Swol_2237.
* 2-Oxobutanoate <=> Propanoyl-CoA. 2-Oxobutanoate + CoA <=> Propanoyl-CoA + Formate (R06987, EC 2.3.1.54). Catalysed by formate C-acetyltransferase: Swol_1048.
* D-Fructose 1-phosphate <=> Glycerone phosphate. D-Fructose 1-phosphate <=> Glycerone phosphate + D-Glyceraldehyde (R02568, EC 4.1.2.13). Catalysed by fructose-bisphosphate aldolase, class II: Swol_2411.
* beta-D-Glucose <=> beta-D-Glucose 6-phosphate. ATP + beta-D-Glucose <=> ADP + beta-D-Glucose 6-phosphate (R01600, EC 2.7.1.2). Catalysed by glucokinase: Swol_0259.
* CTP <=> CMP. CTP + H2O <=> CMP + Diphosphate (R00515, EC 3.6.1.9, 3.6.1.-). Catalysed by nucleoside triphosphate diphosphatase: Swol_0082; nucleoside triphosphate pyrophosphatase: Swol_1643.
* CMP <=> Cytidine. CMP + H2O <=> Cytidine + Orthophosphate (R00511, EC 3.1.3.5). Catalysed by 5'/3'-nucleotidase: Swol_1150.
* Cytidine <=> Uridine. Cytidine + H2O <=> Uridine + Ammonia (R01878, EC 3.5.4.5). Catalysed by cytidine deaminase: Swol_1562.
* Cytidine <=> Cytosine. Cytidine + Orthophosphate <=> Cytosine + alpha-D-Ribose 1-phosphate (R02296, EC 2.4.2.2). Catalysed by pyrimidine-nucleoside phosphorylase: Swol_0609.
* CMP <=> Cytidine. ATP + Cytidine <=> ADP + CMP (R00513, EC 2.7.1.48). Catalysed by uridine kinase: Swol_1101.
* CMP <=> Cytidine. UTP + Cytidine <=> UDP + CMP (R00516). Catalysed by uridine kinase: Swol_1101.
* CMP <=> Cytidine. GTP + Cytidine <=> GDP + CMP (R00517, EC 2.7.1.48). Catalysed by uridine kinase: Swol_1101.
* CMP <=> Cytidine. dATP + Cytidine <=> dADP + CMP (R01548). Catalysed by uridine kinase: Swol_1101.
* CMP <=> Cytidine. dGTP + Cytidine <=> dGDP + CMP (R02091). Catalysed by uridine kinase: Swol_1101.
* CMP <=> Cytidine. dCTP + Cytidine <=> dCDP + CMP (R02371). Catalysed by uridine kinase: Swol_1101.
* CMP <=> Cytidine. dUTP + Cytidine <=> dUDP + CMP (R02372). Catalysed by uridine kinase: Swol_1101.
* CDP <=> CMP. ATP + CMP <=> ADP + CDP (R00512, EC 2.7.4.25). Catalysed by CMP/dCMP kinase: Swol_1346.
* dUDP <=> dUMP. ATP + dUMP <=> ADP + dUDP (R02098, EC 2.7.4.9). Catalysed by dTMP kinase: Swol_0040.
* dUMP <=> dCMP. dCMP + H2O <=> dUMP + Ammonia (R01663, EC 3.5.4.12). Catalysed by dCMP deaminase: Swol_2391.
* dUTP <=> UTP. UTP + Formate <=> dUTP + CO2 + H2O (R11635, EC 1.1.98.6). Catalysed by ribonucleoside-triphosphate reductase (formate): Swol_2273.
* CTP <=> dCTP. CTP + Formate <=> dCTP + CO2 + H2O (R11636, EC 1.1.98.6). Catalysed by ribonucleoside-triphosphate reductase (formate): Swol_2273.
* L-Serine <=> 5,10-Methylenetetrahydromethanopterin. L-Serine + 5,6,7,8-Tetrahydromethanopterin <=> 5,10-Methylenetetrahydromethanopterin + Glycine + H2O (R09099, EC 2.1.2.1). Catalysed by glycine hydroxymethyltransferase: Swol_2392.
* Uroporphyrinogen I <=> Coproporphyrinogen I. Uroporphyrinogen I <=> Coproporphyrinogen I + 4 CO2 (R04972, EC 4.1.1.37). Catalysed by uroporphyrinogen decarboxylase: Swol_0417.
* Protoporphyrin <=> Magnesium protoporphyrin. ATP + Protoporphyrin + Magnesium cation + H2O <=> ADP + Orthophosphate + Magnesium protoporphyrin + 2 H+ (R03877, EC 6.6.1.1). Catalysed by magnesium chelatase subunit D: Swol_0446; magnesium chelatase subunit I: Swol_0445.
* Hydroxyproline <=> L-1-Pyrroline-3-hydroxy-5-carboxylate. Hydroxyproline + NAD+ <=> L-1-Pyrroline-3-hydroxy-5-carboxylate + NADH + H+ (R03291, EC 1.5.1.2). Catalysed by pyrroline-5-carboxylate reductase: Swol_0955.
* Hydroxyproline <=> L-1-Pyrroline-3-hydroxy-5-carboxylate. Hydroxyproline + NADP+ <=> L-1-Pyrroline-3-hydroxy-5-carboxylate + NADPH + H+ (R03293, EC 1.5.1.2). Catalysed by pyrroline-5-carboxylate reductase: Swol_0955.
* alpha-D-Ribose 1-phosphate <=> D-Ribose 5-phosphate (R01057, EC 5.4.2.2, 5.4.2.7). Catalysed by phosphopentomutase: Swol_0608; phosphomannomutase / phosphoglucomutase: Swol_1915, Swol_2154.
* UMP <=> UTP. UTP + H2O <=> UMP + Diphosphate (R00662, EC 3.6.1.9, 3.6.1.-). Catalysed by nucleoside triphosphate diphosphatase: Swol_0082; nucleoside triphosphate pyrophosphatase: Swol_1643.
* UMP <=> Uridine. UMP + H2O <=> Uridine + Orthophosphate (R00963, EC 3.1.3.5). Catalysed by 5'/3'-nucleotidase: Swol_1150.
* UMP <=> Uracil. UMP + Diphosphate <=> Uracil + 5-Phospho-alpha-D-ribose 1-diphosphate (R00966, EC 2.4.2.9). Catalysed by pyrimidine operon attenuation protein / uracil phosphoribosyltransferase: Swol_1285.
* UMP <=> Uridine. UTP + Uridine <=> UDP + UMP (R00967). Catalysed by uridine kinase: Swol_1101.
* UMP <=> Uridine. GTP + Uridine <=> GDP + UMP (R00968, EC 2.7.1.48). Catalysed by uridine kinase: Swol_1101.
* UMP <=> Uridine. ITP + Uridine <=> IDP + UMP (R00970). Catalysed by uridine kinase: Swol_1101.
* UMP <=> Uridine. dGTP + Uridine <=> dGDP + UMP (R01880). Catalysed by uridine kinase: Swol_1101.
* UMP <=> Uridine. dTTP + Uridine <=> dTDP + UMP (R02097). Catalysed by uridine kinase: Swol_1101.
* UMP <=> Uridine. dCTP + Uridine <=> dCDP + UMP (R02327). Catalysed by uridine kinase: Swol_1101.
* UMP <=> Uridine. dUTP + Uridine <=> dUDP + UMP (R02332). Catalysed by uridine kinase: Swol_1101.
* Thiamin diphosphate <=> Thiamin monophosphate. Thiamin diphosphate + H2O <=> Thiamin monophosphate + Orthophosphate (R00615, EC 3.6.1.-). Catalysed by ribosome biogenesis GTPase / thiamine phosphate phosphatase: Swol_1224.
* Thiamin diphosphate <=> Thiamin triphosphate. Thiamin diphosphate + ADP <=> Thiamin triphosphate + AMP (R11319, EC 2.7.4.3). Catalysed by adenylate kinase: Swol_2312.
* L-Aspartate 4-semialdehyde <=> L-Homocysteine. Hydrogen sulfide + L-Aspartate 4-semialdehyde + 2 Reduced ferredoxin + 2 H+ <=> L-Homocysteine + H2O + 2 Oxidized ferredoxin (R12505, EC 2.8.1.16). Catalysed by L-aspartate semialdehyde sulfurtransferase: Swol_1441; L-aspartate semialdehyde sulfurtransferase ferredoxin: Swol_1440.
* meso-2,6-Diaminoheptanedioate <=> UDP-N-acetylmuramoyl-L-alanyl-gamma-D-glutamyl-meso-2,6-diaminopimelate. ATP + UDP-N-acetylmuramoyl-L-alanyl-D-glutamate + meso-2,6-Diaminoheptanedioate <=> ADP + Orthophosphate + UDP-N-acetylmuramoyl-L-alanyl-gamma-D-glutamyl-meso-2,6-diaminopimelate (R02788, EC 6.3.2.13). Catalysed by UDP-N-acetylmuramoyl-L-alanyl-D-glutamate--2,6-diaminopimelate ligase: Swol_0821.
* UDP-N-acetylmuramoyl-L-alanyl-gamma-D-glutamyl-meso-2,6-diaminopimelate <=> UDP-N-acetylmuramoyl-L-alanyl-D-glutamyl-6-carboxy-L-lysyl-D-alanyl-D-alanine. ATP + UDP-N-acetylmuramoyl-L-alanyl-gamma-D-glutamyl-meso-2,6-diaminopimelate + D-Alanyl-D-alanine <=> ADP + Orthophosphate + UDP-N-acetylmuramoyl-L-alanyl-D-glutamyl-6-carboxy-L-lysyl-D-alanyl-D-alanine (R04617, EC 6.3.2.10). Catalysed by UDP-N-acetylmuramoyl-tripeptide--D-alanyl-D-alanine ligase: Swol_0822.
* UDP-N-acetylmuramoyl-L-alanyl-D-glutamyl-6-carboxy-L-lysyl-D-alanyl-D-alanine <=> Undecaprenyl-diphospho-N-acetylmuramoyl-L-alanyl-D-glutamyl-meso-2,6-diaminopimeloyl-D-alanyl-D-alanine. UDP-N-acetylmuramoyl-L-alanyl-D-glutamyl-6-carboxy-L-lysyl-D-alanyl-D-alanine + di-trans,poly-cis-Undecaprenyl phosphate <=> UMP + Undecaprenyl-diphospho-N-acetylmuramoyl-L-alanyl-D-glutamyl-meso-2,6-diaminopimeloyl-D-alanyl-D-alanine (R05630, EC 2.7.8.13). Catalysed by phospho-N-acetylmuramoyl-pentapeptide-transferase: Swol_0823.
* Undecaprenyl-diphospho-N-acetylmuramoyl-L-alanyl-D-glutamyl-meso-2,6-diaminopimeloyl-D-alanyl-D-alanine <=> Undecaprenyl-diphospho-N-acetylmuramoyl-(N-acetylglucosamine)-L-alanyl-D-glutamyl-meso-2,6-diaminopimeloyl-D-alanyl-D-alanine. Undecaprenyl-diphospho-N-acetylmuramoyl-L-alanyl-D-glutamyl-meso-2,6-diaminopimeloyl-D-alanyl-D-alanine + UDP-N-acetyl-alpha-D-glucosamine <=> Undecaprenyl-diphospho-N-acetylmuramoyl-(N-acetylglucosamine)-L-alanyl-D-glutamyl-meso-2,6-diaminopimeloyl-D-alanyl-D-alanine + UDP (R05032, EC 2.4.1.227). Catalysed by UDP-N-acetylglucosamine--N-acetylmuramyl-(pentapeptide) pyrophosphoryl-undecaprenol N-acetylglucosamine transferase: Swol_0826.
* UDP-glucose <=> D-Glucose 1-phosphate. UDP-glucose + H2O <=> UMP + D-Glucose 1-phosphate (R00287, EC 3.6.1.9). Catalysed by nucleoside triphosphate diphosphatase: Swol_0082.
* Nicotinate D-ribonucleotide <=> Deamino-NAD+. Deamino-NAD+ + H2O <=> AMP + Nicotinate D-ribonucleotide (R03004, EC 3.6.1.9). Catalysed by nucleoside triphosphate diphosphatase: Swol_0082.
* Nicotinate D-ribonucleotide <=> Nicotinate D-ribonucleoside. Nicotinate D-ribonucleotide + H2O <=> Nicotinate D-ribonucleoside + Orthophosphate (R03346, EC 3.1.3.5). Catalysed by 5'/3'-nucleotidase: Swol_1150.
* NAD+ <=> NADP+. ATP + NAD+ <=> ADP + NADP+ (R00104, EC 2.7.1.23). Catalysed by NAD+ kinase: Swol_0584.
* NAD+ <=> Nicotinamide. NAD+ + Histone N6-acetyl-L-lysine + H2O <=> Nicotinamide + Histone-L-lysine + O-Acetyl-ADP-ribose + H+ (R10633, EC 2.3.1.286). Catalysed by NAD-dependent protein deacetylase/lipoamidase: Swol_1033.
* NAD+ <=> Nicotinamide. NAD+ + Protein N6-acetyl-L-lysine + H2O <=> Nicotinamide + Protein lysine + O-Acetyl-ADP-ribose + H+ (R10634, EC 2.3.1.286). Catalysed by NAD-dependent protein deacetylase/lipoamidase: Swol_1033.
* dGDP <=> dGTP. dGTP + Pyruvate <=> dGDP + Phosphoenolpyruvate (R01858, EC 2.7.1.40). Catalysed by pyruvate kinase: Swol_2040.
* dGDP <=> dGMP. ATP + dGMP <=> ADP + dGDP (R02090, EC 2.7.4.8). Catalysed by guanylate kinase: Swol_1237.
* dCDP <=> dCMP. ATP + dCMP <=> ADP + dCDP (R01665, EC 2.7.4.25). Catalysed by CMP/dCMP kinase: Swol_1346.
* L-Alanine <=> D-Alanine (R00401, EC 5.1.1.1). Catalysed by alanine racemase: Swol_1882, Swol_2416.
* Formate <=> CO2. Formate + NAD+ <=> H+ + CO2 + NADH (R00519, EC 1.17.1.9). Catalysed by formate dehydrogenase major subunit: Swol_0799, Swol_0800, Swol_1825; formate dehydrogenase iron-sulfur subunit: Swol_0798, Swol_1824; formate dehydrogenase subunit gamma: Swol_0797, Swol_1823, Swol_1927.
* Indole <=> L-Tryptophan. L-Serine + Indole <=> L-Tryptophan + H2O (R00674, EC 4.2.1.20). Catalysed by tryptophan synthase alpha chain: Swol_0362; tryptophan synthase beta chain: Swol_0361; tryptophan synthase beta chain: Swol_0644.
* O-Phospho-L-serine <=> L-Cysteine. O-Phospho-L-serine + Hydrogen sulfide <=> L-Cysteine + Orthophosphate (R07274, EC 2.5.1.47). Catalysed by cysteine synthase: Swol_1438, Swol_1605.
* Thymine <=> Thymidine. Thymidine + Orthophosphate <=> Thymine + 2-Deoxy-D-ribose 1-phosphate (R01570, EC 2.4.2.2). Catalysed by pyrimidine-nucleoside phosphorylase: Swol_0609.
* Thymidine <=> dTMP. ATP + Thymidine <=> ADP + dTMP (R01567, EC 2.7.1.21). Catalysed by thymidine kinase: Swol_1112.
* dTTP <=> dTMP. dTTP + H2O <=> dTMP + Diphosphate (R11323, EC 3.6.1.9, 3.6.1.-). Catalysed by nucleoside triphosphate diphosphatase: Swol_0082; nucleoside triphosphate pyrophosphatase: Swol_1643.
* Thymidine <=> dTMP. dTMP + H2O <=> Thymidine + Orthophosphate (R01569, EC 3.1.3.5). Catalysed by 5'/3'-nucleotidase: Swol_1150.
* Biotin <=> Biotinyl-5'-AMP. ATP + Biotin <=> Diphosphate + Biotinyl-5'-AMP (R01074, EC 6.3.4.15). Catalysed by BirA family transcriptional regulator, biotin operon repressor / biotin---[acetyl-CoA-carboxylase] ligase: Swol_0775.
* Biotinyl-5'-AMP <=> Holo-[carboxylase]. Biotinyl-5'-AMP + Apo-[carboxylase] <=> AMP + Holo-[carboxylase] (R05145, EC 6.3.4.15). Catalysed by BirA family transcriptional regulator, biotin operon repressor / biotin---[acetyl-CoA-carboxylase] ligase: Swol_0775.
* HCO3- <=> CO2. HCO3- + H+ <=> CO2 + H2O (R10092, EC 4.2.1.1). Catalysed by carbonic anhydrase: Swol_2452.
* S-Adenosyl-L-homocysteine <=> S-Inosyl-L-homocysteine. S-Adenosyl-L-homocysteine + H2O <=> S-Inosyl-L-homocysteine + Ammonia (R00193, EC 3.5.4.28). Catalysed by 5-methylthioadenosine/S-adenosylhomocysteine deaminase: Swol_0781, Swol_1591, Swol_1593.
* Reduced FMN <=> Prenylated FMNH2. Dimethylallyl phosphate + Reduced FMN <=> Prenylated FMNH2 + Orthophosphate (R11225, EC 2.5.1.129). Catalysed by flavin prenyltransferase: Swol_0679.
* Molybdoenzyme molybdenum cofactor <=> Cytidylyl molybdenum cofactor. Molybdoenzyme molybdenum cofactor + CTP <=> Cytidylyl molybdenum cofactor + Diphosphate (R11582, EC 2.7.7.76). Catalysed by molybdenum cofactor cytidylyltransferase: Swol_1816.
* Propanoate <=> Propanoyl phosphate. ATP + Propanoate <=> ADP + Propanoyl phosphate (R01353, EC 2.7.2.1). Catalysed by acetate kinase: Swol_0768.
* D-Tagatose 6-phosphate <=> D-Tagatose 1,6-bisphosphate. D-Tagatose 6-phosphate + ATP <=> D-Tagatose 1,6-bisphosphate + ADP (R03236, EC 2.7.1.11). Catalysed by 6-phosphofructokinase 1: Swol_2041; ATP-dependent phosphofructokinase / diphosphate-dependent phosphofructokinase: Swol_1170.
* D-Tagatose 6-phosphate <=> D-Tagatose 1,6-bisphosphate. CTP + D-Tagatose 6-phosphate <=> CDP + D-Tagatose 1,6-bisphosphate (R03237, EC 2.7.1.11). Catalysed by 6-phosphofructokinase 1: Swol_2041.
* D-Tagatose 6-phosphate <=> D-Tagatose 1,6-bisphosphate. UTP + D-Tagatose 6-phosphate <=> UDP + D-Tagatose 1,6-bisphosphate (R03238, EC 2.7.1.11). Catalysed by 6-phosphofructokinase 1: Swol_2041.
* D-Tagatose 6-phosphate <=> D-Tagatose 1,6-bisphosphate. ITP + D-Tagatose 6-phosphate <=> IDP + D-Tagatose 1,6-bisphosphate (R03239, EC 2.7.1.11). Catalysed by 6-phosphofructokinase 1: Swol_2041.
* 3'-Phosphoadenylyl sulfate <=> Adenylyl sulfate. 3'-Phosphoadenylyl sulfate + H2O <=> Adenylyl sulfate + Orthophosphate (R00508, EC 3.1.3.7). Catalysed by bifunctional oligoribonuclease and PAP phosphatase NrnA: Swol_0902.
* sn-Glycerol 3-phosphate <=> Glycerone phosphate. sn-Glycerol 3-phosphate + NAD+ <=> Glycerone phosphate + NADH + H+ (R00842, EC 1.1.1.94). Catalysed by glycerol-3-phosphate dehydrogenase (NAD(P)+): Swol_1323.
* sn-Glycerol 3-phosphate <=> Glycerone phosphate. sn-Glycerol 3-phosphate + NADP+ <=> Glycerone phosphate + NADPH + H+ (R00844, EC 1.1.1.94). Catalysed by glycerol-3-phosphate dehydrogenase (NAD(P)+): Swol_1323.
* sn-Glycerol 3-phosphate <=> 1-Acyl-sn-glycerol 3-phosphate. Acyl phosphate + sn-Glycerol 3-phosphate <=> 1-Acyl-sn-glycerol 3-phosphate + Orthophosphate (R12241, EC 2.3.1.275). Catalysed by acyl phosphate:glycerol-3-phosphate acyltransferase: Swol_1324.
* 1,2-Diacyl-sn-glycerol <=> 1,2-Diacyl-3-alpha-D-glucosyl-sn-glycerol. UDP-glucose + 1,2-Diacyl-sn-glycerol <=> UDP + 1,2-Diacyl-3-alpha-D-glucosyl-sn-glycerol (R10850, EC 2.4.1.337). Catalysed by 1,2-diacylglycerol 3-alpha-glucosyltransferase: Swol_0965.
* CDP-diacylglycerol <=> Phosphatidylglycerophosphate. CDP-diacylglycerol + sn-Glycerol 3-phosphate <=> CMP + Phosphatidylglycerophosphate (R01801, EC 2.7.8.5). Catalysed by CDP-diacylglycerol---glycerol-3-phosphate 3-phosphatidyltransferase: Swol_1261.
* Phosphatidylglycerophosphate <=> Phosphatidylglycerol. Phosphatidylglycerophosphate + H2O <=> Phosphatidylglycerol + Orthophosphate (R02029, EC 3.1.3.27). Catalysed by phosphatidylglycerophosphatase: Swol_0523.
* Cardiolipin <=> Phosphatidylglycerol. 2 Phosphatidylglycerol <=> Cardiolipin + Glycerol (R07390, EC 2.7.8.-). Catalysed by cardiolipin synthase A/B: Swol_2453.
* D-Glucose 6-phosphate <=> D-Glucose. ATP + D-Glucose <=> ADP + D-Glucose 6-phosphate (R00299, EC 2.7.1.2). Catalysed by glucokinase: Swol_0259.
* D-Glucose 6-phosphate <=> D-Fructose 6-phosphate (R00771, EC 5.3.1.9). Catalysed by glucose/mannose-6-phosphate isomerase: Swol_0260.
* L-Fuculose 1-phosphate <=> Glycerone phosphate. L-Fuculose 1-phosphate <=> Glycerone phosphate + (S)-Lactaldehyde (R02262, EC 4.1.2.17). Catalysed by L-fuculose-phosphate aldolase: Swol_0780.
* Nitroalkane <=> Nitrite. Ethylnitronate + Oxygen + Reduced FMN <=> Acetaldehyde + Nitrite + FMN + H2O (R00025, EC 1.13.12.16). Catalysed by nitronate monooxygenase: Swol_1854.
* (R,R)-Tartaric acid <=> Oxaloacetate. (R,R)-Tartaric acid <=> Oxaloacetate + H2O (R00339, EC 4.2.1.32). Catalysed by L(+)-tartrate dehydratase alpha subunit: Swol_1629; L(+)-tartrate dehydratase beta subunit: Swol_1628.
* L-Asparagine <=> L-Aspartate. ATP + L-Aspartate + L-Glutamine + H2O <=> AMP + Diphosphate + L-Asparagine + L-Glutamate (R00578, EC 6.3.5.4). Catalysed by asparagine synthase (glutamine-hydrolysing): Swol_0712.
* ITP <=> IMP. ITP + H2O <=> IMP + Diphosphate (R00720, EC 3.6.1.66). Catalysed by XTP/dITP diphosphohydrolase: Swol_0454; nucleoside triphosphate diphosphatase: Swol_0082.
* Dolichyl phosphate D-mannose <=> GDP-mannose + Dolichyl phosphate. GDP-mannose + Dolichyl phosphate <=> GDP + Dolichyl phosphate D-mannose (R01009, EC 2.4.1.83). Catalysed by dolichol-phosphate mannosyltransferase: Swol_2157.
* ADP-ribose <=> D-Ribose 5-phosphate. ADP-ribose + H2O <=> AMP + D-Ribose 5-phosphate (R01054, EC 3.6.1.13, 3.6.1.-). Catalysed by ADP-ribose diphosphatase: Swol_0597.
* 2-Oxosuccinamate <=> Oxaloacetate. 2-Oxosuccinamate + H2O <=> Oxaloacetate + Ammonia (R00348, EC 3.5.1.3). Catalysed by omega-amidase: Swol_1393.
* Cob(I)alamin <=> Cobamide coenzyme. ATP + Cob(I)alamin <=> Triphosphate + Cobamide coenzyme (R01492, EC 2.5.1.17). Catalysed by cob(I)alamin adenosyltransferase: Swol_0356.
* Deoxycytidine <=> dCMP. dCMP + H2O <=> Deoxycytidine + Orthophosphate (R01664, EC 3.1.3.5). Catalysed by 5'/3'-nucleotidase: Swol_1150.
* (R)-S-Lactoylglutathione <=> (R)-Lactate. (R)-S-Lactoylglutathione + H2O <=> Glutathione + (R)-Lactate (R01736, EC 3.1.2.6). Catalysed by hydroxyacylglutathione hydrolase: Swol_0808.
* Nicotinamide-beta-riboside <=> Nicotinamide D-ribonucleotide. Nicotinamide D-ribonucleotide + H2O <=> Nicotinamide-beta-riboside + Orthophosphate (R02323, EC 3.1.3.5). Catalysed by 5'/3'-nucleotidase: Swol_1150.
* Nicotinamide D-ribonucleotide <=> NAD+. NAD+ + H2O <=> AMP + Nicotinamide D-ribonucleotide (R00103, EC 3.6.1.9). Catalysed by nucleoside triphosphate diphosphatase: Swol_0082.
* Nicotinamide D-ribonucleotide <=> NAD+. ATP + Nicotinamide D-ribonucleotide <=> Diphosphate + NAD+ (R00137, EC 2.7.7.18). Catalysed by nicotinate-nucleotide adenylyltransferase: Swol_1603.
* Deoxycytidine <=> Deoxyuridine. Deoxycytidine + H2O <=> Deoxyuridine + Ammonia (R02485, EC 3.5.4.5). Catalysed by cytidine deaminase: Swol_1562.
* Deoxyuridine <=> dUMP. ATP + Deoxyuridine <=> ADP + dUMP (R02099, EC 2.7.1.21). Catalysed by thymidine kinase: Swol_1112.
* Deoxyuridine <=> dUMP. dUMP + H2O <=> Deoxyuridine + Orthophosphate (R02102, EC 3.1.3.5). Catalysed by 5'/3'-nucleotidase: Swol_1150.
* Deoxyuridine <=> Uracil. Deoxyuridine + Orthophosphate <=> Uracil + 2-Deoxy-D-ribose 1-phosphate (R02484, EC 2.4.2.2). Catalysed by pyrimidine-nucleoside phosphorylase: Swol_0609.
* beta-D-Fructose 6-phosphate <=> alpha-D-Glucose 6-phosphate. alpha-D-Glucose 6-phosphate <=> beta-D-Fructose 6-phosphate (R02740, EC 5.3.1.9). Catalysed by glucose/mannose-6-phosphate isomerase: Swol_0260.
* 2-Deoxy-D-ribose 1-phosphate <=> 2-Deoxy-D-ribose 5-phosphate (R02749, EC 5.4.2.7). Catalysed by phosphopentomutase: Swol_0608.
* 2-Deoxy-D-ribose 5-phosphate <=> D-Glyceraldehyde 3-phosphate. 2-Deoxy-D-ribose 5-phosphate <=> D-Glyceraldehyde 3-phosphate + Acetaldehyde (R01066, EC 4.1.2.4). Catalysed by deoxyribose-phosphate aldolase: Swol_1560.
* 3-Oxoacyl-[acyl-carrier protein] <=> (3R)-3-Hydroxyacyl-[acyl-carrier protein]. (3R)-3-Hydroxyacyl-[acyl-carrier protein] + NADP+ <=> 3-Oxoacyl-[acyl-carrier protein] + NADPH + H+ (R02767, EC 1.1.1.100). Catalysed by 3-oxoacyl-[acyl-carrier protein] reductase: Swol_1850, Swol_1910.
* (3R)-3-Hydroxyacyl-[acyl-carrier protein] <=> trans-2,3-Dehydroacyl-[acyl-carrier protein]. (3R)-3-Hydroxyacyl-[acyl-carrier protein] <=> trans-2,3-Dehydroacyl-[acyl-carrier protein] + H2O (R10208, EC 4.2.1.59). Catalysed by 3-hydroxyacyl-[acyl-carrier-protein] dehydratase: Swol_1847.
* UDP-N-acetylmuramoyl-L-alanine <=> UDP-N-acetylmuramoyl-L-alanyl-D-glutamate. ATP + UDP-N-acetylmuramoyl-L-alanine + D-Glutamate <=> ADP + Orthophosphate + UDP-N-acetylmuramoyl-L-alanyl-D-glutamate (R02783, EC 6.3.2.9). Catalysed by UDP-N-acetylmuramoylalanine--D-glutamate ligase: Swol_0824.
* UDP-N-acetylmuramoyl-L-alanyl-gamma-D-glutamyl-L-lysine <=> UDPMurNAc(oyl-L-Ala-D-gamma-Glu-L-Lys-D-Ala-D-Ala). ATP + UDP-N-acetylmuramoyl-L-alanyl-gamma-D-glutamyl-L-lysine + D-Alanyl-D-alanine <=> ADP + Orthophosphate + UDPMurNAc(oyl-L-Ala-D-gamma-Glu-L-Lys-D-Ala-D-Ala) (R04573, EC 6.3.2.10). Catalysed by UDP-N-acetylmuramoyl-tripeptide--D-alanyl-D-alanine ligase: Swol_0822.
* UDPMurNAc(oyl-L-Ala-D-gamma-Glu-L-Lys-D-Ala-D-Ala) <=> MurAc(oyl-L-Ala-D-gamma-Glu-L-Lys-D-Ala-D-Ala)-diphospho-undecaprenol. UDPMurNAc(oyl-L-Ala-D-gamma-Glu-L-Lys-D-Ala-D-Ala) + di-trans,poly-cis-Undecaprenyl phosphate <=> UMP + MurAc(oyl-L-Ala-D-gamma-Glu-L-Lys-D-Ala-D-Ala)-diphospho-undecaprenol (R05629, EC 2.7.8.13). Catalysed by phospho-N-acetylmuramoyl-pentapeptide-transferase: Swol_0823.
* MurAc(oyl-L-Ala-D-gamma-Glu-L-Lys-D-Ala-D-Ala)-diphospho-undecaprenol <=> Undecaprenyl-diphospho-N-acetylmuramoyl-(N-acetylglucosamine)-L-alanyl-gamma-D-glutamyl-L-lysyl-D-alanyl-D-alanine. MurAc(oyl-L-Ala-D-gamma-Glu-L-Lys-D-Ala-D-Ala)-diphospho-undecaprenol + UDP-N-acetyl-alpha-D-glucosamine <=> Undecaprenyl-diphospho-N-acetylmuramoyl-(N-acetylglucosamine)-L-alanyl-gamma-D-glutamyl-L-lysyl-D-alanyl-D-alanine + UDP (R05662, EC 2.4.1.227). Catalysed by UDP-N-acetylglucosamine--N-acetylmuramyl-(pentapeptide) pyrophosphoryl-undecaprenol N-acetylglucosamine transferase: Swol_0826.
* Undecaprenyl-diphospho-N-acetylmuramoyl-(N-acetylglucosamine)-L-alanyl-gamma-D-glutamyl-L-lysyl-D-alanyl-D-alanine <=> Undecaprenyl-diphospho-N-acetylmuramoyl-(N-acetylglucosamine)-L-alanyl-D-isoglutaminyl-L-lysyl-D-alanyl-D-alanine. ATP + Undecaprenyl-diphospho-N-acetylmuramoyl-(N-acetylglucosamine)-L-alanyl-gamma-D-glutamyl-L-lysyl-D-alanyl-D-alanine + Ammonia <=> ADP + Orthophosphate + Undecaprenyl-diphospho-N-acetylmuramoyl-(N-acetylglucosamine)-L-alanyl-D-isoglutaminyl-L-lysyl-D-alanyl-D-alanine (R05030, EC 6.3.5.13). Catalysed by lipid II isoglutaminyl synthase (glutamine-hydrolysing): Swol_0967; lipid II isoglutaminyl synthase (glutamine-hydrolysing): Swol_0966.
* XTP <=> Xanthosine 5'-phosphate. XTP + H2O <=> Xanthosine 5'-phosphate + Diphosphate (R02720, EC 3.6.1.66). Catalysed by XTP/dITP diphosphohydrolase: Swol_0454.
* Pantetheine <=> Pantetheine 4'-phosphate. ATP + Pantetheine <=> ADP + Pantetheine 4'-phosphate (R02971, EC 2.7.1.33). Catalysed by type III pantothenate kinase: Swol_0109.
* UDP-N-acetylmuramoyl-L-alanine <=> UDP-N-acetylmuramate. ATP + UDP-N-acetylmuramate + L-Alanine <=> ADP + Orthophosphate + UDP-N-acetylmuramoyl-L-alanine (R03193, EC 6.3.2.8). Catalysed by UDP-N-acetylmuramate--alanine ligase: Swol_0827.
* 2',3'-Cyclic AMP <=> 3'-AMP. 2',3'-Cyclic AMP + H2O <=> 3'-AMP (R03537, EC 3.1.4.16). Catalysed by 2',3'-cyclic-nucleotide 2'-phosphodiesterase: Swol_1251.
* 3'-AMP <=> Adenosine. 3'-AMP + H2O <=> Adenosine + Orthophosphate (R01562, EC 3.1.3.6). Catalysed by 5'/3'-nucleotidase: Swol_1150.
* 2',3'-Cyclic UMP <=> 3'-UMP. 2',3'-Cyclic UMP + H2O <=> 3'-UMP (R03538, EC 3.1.4.16). Catalysed by 2',3'-cyclic-nucleotide 2'-phosphodiesterase: Swol_1251.
* 3'-UMP <=> Uridine. 3'-UMP + H2O <=> Uridine + Orthophosphate (R01877, EC 3.1.3.6). Catalysed by 5'/3'-nucleotidase: Swol_1150.
* Carbamate <=> Carbamoyl phosphate. ATP + Carbamate <=> ADP + Carbamoyl phosphate (R01395, EC 6.3.5.5). Catalysed by carbamoyl-phosphate synthase large subunit: Swol_1281; carbamoyl-phosphate synthase small subunit: Swol_1282.
* Hydrogen selenide <=> Selenophosphoric acid. ATP + Hydrogen selenide + H2O <=> AMP + Selenophosphoric acid + Orthophosphate (R03595, EC 2.7.9.3). Catalysed by selenide, water dikinase: Swol_2542.
* Selenophosphoric acid <=> L-Selenocysteinyl-tRNA(Sec). L-Seryl-tRNA(Sec) + Selenophosphoric acid <=> L-Selenocysteinyl-tRNA(Sec) + Orthophosphate (R08219, EC 2.9.1.1). Catalysed by L-seryl-tRNA(Ser) seleniumtransferase: Swol_2561.
* Glutaminyl-tRNA <=> L-Glutamine. ATP + L-Glutamine + tRNA(Gln) <=> AMP + Diphosphate + Glutaminyl-tRNA (R03652, EC 6.1.1.18). Catalysed by glutaminyl-tRNA synthetase: Swol_2459.
* Glutaminyl-tRNA <=> L-Glutamyl-tRNA(Gln). Glutaminyl-tRNA + L-Glutamate + Orthophosphate + ADP <=> L-Glutamyl-tRNA(Gln) + L-Glutamine + ATP + H2O (R03905, EC 6.3.5.7). Catalysed by aspartyl-tRNA(Asn)/glutamyl-tRNA(Gln) amidotransferase subunit A: Swol_0373; aspartyl-tRNA(Asn)/glutamyl-tRNA(Gln) amidotransferase subunit B: Swol_0374; aspartyl-tRNA(Asn)/glutamyl-tRNA(Gln) amidotransferase subunit C: Swol_0372.
* L-Glutamyl-tRNA(Gln) <=> L-Glutamate. ATP + L-Glutamate + tRNA(Gln) <=> AMP + Diphosphate + L-Glutamyl-tRNA(Gln) (R03651, EC 6.1.1.24). Catalysed by nondiscriminating glutamyl-tRNA synthetase: Swol_2357.
* 2',3'-Cyclic CMP <=> 3'-CMP. 2',3'-Cyclic CMP + H2O <=> 3'-CMP (R03929, EC 3.1.4.16). Catalysed by 2',3'-cyclic-nucleotide 2'-phosphodiesterase: Swol_1251.
* 3'-CMP <=> Cytidine. 3'-CMP + H2O <=> Cytidine + Orthophosphate (R02370, EC 3.1.3.6). Catalysed by 5'/3'-nucleotidase: Swol_1150.
* 2-Hydroxyglutarate <=> 2-Hydroxyglutaryl-CoA. Acetyl-CoA + 2-Hydroxyglutarate <=> Acetate + 2-Hydroxyglutaryl-CoA (R04000, EC 2.8.3.12). Catalysed by glutaconate CoA-transferase, subunit B: Swol_1481.
* Selenohomocysteine <=> L-Selenomethionine. Selenohomocysteine + 5-Methyltetrahydropteroyltri-L-glutamate <=> L-Selenomethionine + Tetrahydropteroyltri-L-glutamate (R09365, EC 2.1.1.13, 2.1.1.14). Catalysed by 5-methyltetrahydrofolate--homocysteine methyltransferase: Swol_1442; 5-methyltetrahydropteroyltriglutamate--homocysteine methyltransferase: Swol_0933.
* L-Selenomethionine <=> Selenomethionyl-tRNA(Met). ATP + L-Selenomethionine + tRNA(Met) <=> AMP + Diphosphate + Selenomethionyl-tRNA(Met) (R04773, EC 6.1.1.10). Catalysed by methionyl-tRNA synthetase: Swol_0049.
* 2',3'-Cyclic GMP <=> Guanosine 3'-phosphate. 2',3'-Cyclic GMP + H2O <=> Guanosine 3'-phosphate (R05135, EC 3.1.4.16). Catalysed by 2',3'-cyclic-nucleotide 2'-phosphodiesterase: Swol_1251.
* Guanosine 3'-phosphate <=> Guanosine. Guanosine 3'-phosphate + H2O <=> Guanosine + Orthophosphate (R02148, EC 3.1.3.6). Catalysed by 5'/3'-nucleotidase: Swol_1150.
* (R)-Lipoate <=> Lipoyl-AMP. ATP + (R)-Lipoate <=> Diphosphate + Lipoyl-AMP (R07770, EC 6.3.1.20). Catalysed by lipoate---protein ligase: Swol_1974.
* Propan-2-ol <=> Acetone. Propan-2-ol + NAD+ <=> Acetone + NADH + H+ (R10703, EC 1.1.1.-). Catalysed by alcohol dehydrogenase: Swol_1727.
* (S)-2-Aminobutanoate <=> 2-Oxobutanoate. (S)-2-Aminobutanoate + 2-Oxoglutarate <=> 2-Oxobutanoate + L-Glutamate (R10991, EC 2.6.1.42). Catalysed by branched-chain amino acid aminotransferase: Swol_2148.
* (R)-Lipoate <=> Enzyme N6-(lipoyl)lysine. ATP + (R)-Lipoate + [Lipoyl-carrier protein]-L-lysine <=> Protein N6-(lipoyl)lysine + AMP + Diphosphate (R11143, EC 6.3.1.20). Catalysed by lipoate---protein ligase: Swol_1974.
* Acyl-[acyl-carrier protein] <=> Acyl phosphate. Acyl-[acyl-carrier protein] + Orthophosphate <=> Acyl phosphate + Acyl-carrier protein (R12240, EC 2.3.1.274). Catalysed by phosphate acyltransferase: Swol_0771.
* (R)-Lipoate <=> Lipoylprotein. ATP + (R)-Lipoate + Glycine cleavage system H <=> Lipoylprotein + AMP + Diphosphate (R12433, EC 6.3.1.20). Catalysed by lipoate---protein ligase: Swol_1974.
* Dihydrolipoate <=> Dihydrolipoyl-AMP. ATP + Dihydrolipoate <=> Dihydrolipoyl-AMP + Diphosphate (R12434). Catalysed by lipoate---protein ligase: Swol_1974.
* Acyl-[acyl-carrier protein] + Malonyl-[acyl-carrier protein] <=> 3-Oxoacyl-[acyl-carrier protein] + CO2 + Acyl-carrier protein (R02768, EC 2.3.1.179). Catalysed by 3-oxoacyl-[acyl-carrier-protein] synthase II: Swol_1848.

## Other genes on the map
* Swol_2388: ATP synthase F0, A subunit [K02108]
* Swol_2386: F0F1-type ATP synthase subunit b-like protein [K02109]
* Swol_2387: ATP synthase F0, C subunit [K02110]
* Swol_2384: Sodium-transporting two-sector ATPase [K02111; EC 7.1.2.2, 7.2.2.1]
* Swol_2382: Sodium-transporting two-sector ATPase [K02112; EC 7.1.2.2, 7.2.2.1]
* Swol_2385: ATP synthase F1 delta subunit [K02113]
* Swol_2381: ATP synthase F1, epsilon subunit [K02114]
* Swol_2383: Sodium-transporting two-sector ATPase [K02115]
* Swol_1109: Peptidoglycan glycosyltransferase [K05366; EC 2.4.99.28, 3.4.16.4]
* Swol_0489: Peptidoglycan glycosyltransferase [K05515; EC 3.4.16.4]
* Swol_1638: peptidoglycan glycosyltransferase [K05515; EC 3.4.16.4]
* Swol_0612: Serine-type D-Ala-D-Ala carboxypeptidase [K07258; EC 3.4.16.4]
* Swol_0909: Serine-type D-Ala-D-Ala carboxypeptidase [K07258; EC 3.4.16.4]
* Swol_0820: Peptidoglycan glycosyltransferase [K08384]
* Swol_0921: penicillin-binding protein [K21464; EC 2.4.99.28, 3.4.16.4]

Name of this pathway: Metabolic pathways - Syntrophomonas wolfei
KEGG pathway swo01100

## Modules complete in this genome
* Lysine biosynthesis, DAP dehydrogenase pathway, aspartate => lysine (M00526)
* Valine/isoleucine biosynthesis, pyruvate => valine / 2-oxobutanoate => isoleucine (M00019)
* Cysteine biosynthesis, serine => cysteine (M00021)
* Tryptophan biosynthesis, chorismate => tryptophan (M00023)
* C10-C20 isoprenoid biosynthesis, bacteria (M00364)
* Ornithine biosynthesis, glutamate => ornithine (M00028)
* Polyamine biosynthesis, arginine => agmatine => putrescine => spermidine (M00133)
* C1-unit interconversion, prokaryotes (M00140)
* Glycolysis, core module involving three-carbon compounds (M00002)
* PRPP biosynthesis, ribose-5P => PRPP (M00005)
* Glycolysis (Embden-Meyerhof pathway), glucose => pyruvate (M00001)
* NAD biosynthesis, aspartate => quinolinate => NAD (M00115)
* Pantothenate biosynthesis, valine/L-aspartate => pantothenate (M00119)
* Proline biosynthesis, glutamate => proline (M00015)
* Threonine biosynthesis, aspartate => homoserine => threonine (M00018)
* Coenzyme A biosynthesis, pantothenate => CoA (M00120)
* C5 isoprenoid biosynthesis, non-mevalonate pathway (M00096)
* Glycine cleavage system (M00621)
* F-type ATPase, prokaryotes and chloroplasts (M00157)
* Phosphate acetyltransferase-acetate kinase pathway, acetyl-CoA => acetate (M00579)
* Leucine biosynthesis, 2-oxoisovalerate => 2-oxoisocaproate (M00432)
* Fatty acid biosynthesis, elongation (M00083)
* Pyruvate oxidation, pyruvate => acetyl-CoA (M00307)
* Heme biosynthesis, archaea, siroheme => heme (M00847)
* UDP-GlcNAc biosynthesis, prokaryotes, Fru-6P => UDP-GlcNAc (M00909)
* Thiamine salvage pathway, HMP/HET => TMP (M00899)
* UDP-MurNAc biosynthesis, Fru-6P => UDP-MurNAc (M00995)
* UDP-ManNAcA biosynthesis, UDP-GlcNAc => UDP-ManNAcA (M01014)
* GDP-Man biosynthesis, Fru-6P => GDP-Man (M01000)
